beta-Alanine metabolism in Bifidobacterium longum NCC2705
Subsystem of KBase model GCF_000007525.1, a genome-scale metabolic model of Bifidobacterium longum NCC2705. It holds 3 reactions and 1 gene.
The model file names no subsystems; reactions are grouped by the subsystem or pathway that their identifiers have in BiGG, VMH, KEGG or MetaCyc, so a group may be only a fragment of its pathway.

- L-Aspartate + H+ -> CO2 + beta-Alanine in the cytosol. L-aspartate 1-carboxy-lyase (beta-alanine-forming) (EC 4.1.1.11, 4.1.1.15), no gene assigned.
- NADH + 2 H+ + beta-Alanine <-> H2O + NAD + 3-Aminopropanal in the cytosol. 3-aminopropanal:NAD+ oxidoreductase (EC 1.2.1.-, 1.2.1.19, 1.2.1.3), encoded by BL1124.
- ATP + beta-Alanine + Pantoate -> PPi + AMP + 2 H+ + PAN in the cytosol. (R)-Pantoate:beta-alanine ligase (AMP-forming) (EC 6.3.2.1), no gene assigned.